Taurine and hypotaurine metabolism - Buchnera aphidicola Ak (Acyrthosiphon kondoi)
KEGG pathway bak00430
Organism: Buchnera aphidicola Ak (Acyrthosiphon kondoi) (Prokaryotes > Bacteria > Enterobacteria > Buchnera)
The steps and any description are KEGG's general ones. This genome's genes are matched to them by orthology.
Class: Metabolism > Metabolism of other amino acids

## Phosphate acetyltransferase-acetate kinase pathway, acetyl-CoA => acetate (module M00579, complete in this genome)
1) Acetyl-CoA <=> Acetyl phosphate. Acetyl-CoA + Orthophosphate <=> CoA + Acetyl phosphate (R00230, EC 2.3.1.8). Catalysed by phosphate acetyltransferase: pta (BAKON_176).
2) Acetyl phosphate <=> Acetate. ATP + Acetate <=> ADP + Acetyl phosphate (R00315, EC 2.7.2.1). Catalysed by acetate kinase: ackA (BAKON_175).

## Modules complete in this genome
* Phosphate acetyltransferase-acetate kinase pathway, acetyl-CoA => acetate (M00579)
